aromatic biogenic amine degradation (bacteria) in an organism or community that the file does not name
Subsystem of filtered-Reactions.tbl (DriesClose/Validation-PaRMMoSaHN), a genome-scale metabolic model of an organism or community that the file does not name. It holds 25 reactions and 3 genes.

1. 2,5-dioxopentanoate:NADP+ 5-oxidoreductase (rxn00196_c0), EC 1.2.1.3, 1.1.1.70
   H2O + NADP + 2,5-Dioxopentanoate <=> 2 H+ + 2-Oxoglutarate + NADPH  (cytosol)
   Genes: BPNJPA_01710 or BPNJPA_01715 or BPNJPA_14555
   KEGG R00264; MetaNetX MNXR106443

2. Acetaldehyde:NAD+ oxidoreductase (rxn00506_c0), EC 1.2.1.3, 1.1.1.70
   H2O + NAD + Acetaldehyde => 2 H+ + NADH + Acetate  (cytosol)
   Genes: BPNJPA_01710 or BPNJPA_01715 or BPNJPA_14555
   KEGG R00710; MetaNetX MNXR95749

3. 3-aminopropanal:NAD+ oxidoreductase (rxn00653_c0), EC 1.2.1.3, 1.1.1.70
   2 H+ + NADH + beta-Alanine <=> H2O + NAD + 3-Aminopropanal  (cytosol)
   Genes: BPNJPA_01710 or BPNJPA_01715 or BPNJPA_14555
   KEGG R00904; MetaNetX MNXR95748

4. D-Glyceraldehyde:NAD+ oxidoreductase (rxn01286_c0), EC 1.2.1.3, 1.1.1.70
   H2O + NAD + D-Glyceraldehyde => 2 H+ + NADH + Glycerate  (cytosol)
   Genes: BPNJPA_01710 or BPNJPA_01715 or BPNJPA_14555
   KEGG R01752; MetaNetX MNXR100310

5. 4-Aminobutyraldehyde:NAD+ oxidoreductase (rxn01459_c0), EC 1.2.1.3, 1.1.1.70
   H2O + NADP + 4-Aminobutanal => 2 H+ + NADPH + GABA  (cytosol)
   Genes: BPNJPA_01710 or BPNJPA_01715 or BPNJPA_14555
   KEGG R01986; MetaNetX MNXR94991

6. 4-aminobutanal:NAD+ 1-oxidoreductase (rxn01851_c0), EC 1.2.1.3, 1.1.1.70
   H2O + NAD + 4-Aminobutanal => 2 H+ + NADH + GABA  (cytosol)
   Genes: BPNJPA_01710 or BPNJPA_01715 or BPNJPA_14555
   KEGG R02549; MetaNetX MNXR95191

7. Indole-3-acetaldehyde:NAD+ oxidoreductase (rxn01937_c0), EC 1.2.1.3, 1.1.1.70
   H2O + NAD + Indoleacetaldehyde <=> 2 H+ + NADH + Indoleacetate  (cytosol)
   Genes: BPNJPA_01710 or BPNJPA_01715 or BPNJPA_14555
   KEGG R02678; MetaNetX MNXR95744

8. 2-Propyn-1-al:NAD+ oxidoreductase (rxn02106_c0), EC 1.2.1.3, 1.1.1.70
   H2O + NAD + 2-Propyn-1-al <=> 2 H+ + NADH + Propynoate  (cytosol)
   Genes: BPNJPA_01710 or BPNJPA_01715 or BPNJPA_14555
   KEGG R02940; MetaNetX MNXR107839

9. D-Glucuronolactone:NAD+ oxidoreductase (rxn02122_c0), EC 1.2.1.3, 1.1.1.70
   2 H2O + NAD + Glucurone => 3 H+ + NADH + D-Glucarate  (cytosol)
   Genes: BPNJPA_01710 or BPNJPA_01715 or BPNJPA_14555
   KEGG R02957; MetaNetX MNXR95753

10. 4-Trimethylammoniobutanal:NAD+ 1-oxidoreductase (rxn02350_c0), EC 1.2.1.3, 1.1.1.70
   H2O + NAD + 4-Trimethylammoniobutanal <=> 2 H+ + NADH + gamma-butyrobetaine  (cytosol)
   Genes: BPNJPA_01710 or BPNJPA_01715 or BPNJPA_14555
   KEGG R03283; MetaNetX MNXR108074

11. 3,4-Dihydroxyphenylacetaldehyde:NAD+ oxidoreductase (rxn02364_c0), EC 1.2.1.3, 1.1.1.70
   H2O + NAD + Protocatechuatealdehyde <=> 2 H+ + NADH + Homoprotocatechuate  (cytosol)
   Genes: BPNJPA_01710 or BPNJPA_01715 or BPNJPA_14555
   KEGG R03300; MetaNetX MNXR94831

12. (S)-Methylmalonate semialdehyde:NAD+ oxidoreductase (rxn02729_c0), EC 1.2.1.3, 1.1.1.70
   H2O + NAD + 3-Oxo-2-methylpropanoate <=> 2 H+ + NADH + Methylmalonate  (cytosol)
   Genes: BPNJPA_01710 or BPNJPA_01715 or BPNJPA_14555

13. Imidazole acetaldehyde:NAD+ oxidoreductase (rxn02853_c0), EC 1.2.1.3, 1.1.1.70
   H2O + NAD + Imidazole acetaldehyde <=> 2 H+ + NADH + 4-Imidazoleacetate  (cytosol)
   Genes: BPNJPA_01710 or BPNJPA_01715 or BPNJPA_14555
   KEGG R04065; MetaNetX MNXR95745

14. 3alpha,7alpha-Dihydroxy-5beta-cholestan-26-al:NAD+ oxidoreductase (rxn03106_c0), EC 1.2.1.3, 1.1.1.70
   H2O + NAD + 3alpha,7alpha-Dihydroxy-5beta-cholestan-26-al <=> 2 H+ + NADH + 3alpha,7alpha-Dihydroxy-5beta-cholestanate  (cytosol)
   Genes: BPNJPA_01710 or BPNJPA_01715 or BPNJPA_14555
   KEGG R04506; MetaNetX MNXR108934

15. 3,4-Dihydroxymandelaldehyde:NAD+ oxidoreductase (rxn03335_c0), EC 1.2.1.3, 1.1.1.70
   H2O + NAD + 3,4-Dihydroxymandelaldehyde <=> 2 H+ + NADH + Dihydroxymandelic acid  (cytosol)
   Genes: BPNJPA_01710 or BPNJPA_01715 or BPNJPA_14555
   KEGG R04882; MetaNetX MNXR109188

16. 3-Methoxy-4-hydroxyphenylglycolaldehyde:NAD+ oxidoreductase (rxn03343_c0), EC 1.2.1.3, 1.1.1.70
   H2O + NAD + 3-Methoxy-4-hydroxyphenylglycolaldehyde <=> 2 H+ + NADH + Vanillylmandelic acid  (cytosol)
   Genes: BPNJPA_01710 or BPNJPA_01715 or BPNJPA_14555
   KEGG R04891; MetaNetX MNXR109196

17. 5-Hydroxyindoleacetaldehyde:NAD+ oxidoreductase (rxn03354_c0), EC 1.2.1.3, 1.1.1.70
   H2O + NAD + 5-Hydroxyindoleacetaldehyde <=> 2 H+ + NADH + 5-Hydroxyindoleacetate  (cytosol)
   Genes: BPNJPA_01710 or BPNJPA_01715 or BPNJPA_14555
   KEGG R04903; MetaNetX MNXR109205

18. N4-Acetylaminobutanal:NAD+ oxidoreductase (rxn03423_c0), EC 1.2.1.3, 1.1.1.70
   H2O + NAD + N4-Acetylaminobutanal <=> 2 H+ + NADH + 4-Acetamidobutanoate  (cytosol)
   Genes: BPNJPA_01710 or BPNJPA_01715 or BPNJPA_14555
   KEGG R05050; MetaNetX MNXR101805

19. Chloroacetaldehyde:NAD+ oxidoreductase (rxn03598_c0), EC 1.2.1.3, 1.1.1.70
   H2O + NAD + 2-Chloroethanal <=> 2 H+ + NADH + Chloroacetic acid  (cytosol)
   Genes: BPNJPA_01710 or BPNJPA_01715 or BPNJPA_14555
   KEGG R05286; MetaNetX MNXR109457

20. Aldehyde:NAD+ oxidoreductase (rxn04234_c0), EC 1.2.1.3, 1.1.1.70
   H2O + NAD + Perillaldehyde <=> 2 H+ + NADH + Perillic acid  (cytosol)
   Genes: BPNJPA_01710 or BPNJPA_01715 or BPNJPA_14555
   KEGG R06366; MetaNetX MNXR110183

21. 1-octanal dehydrogenase (NAD+) (rxn09975_c0), EC 1.2.1.3, 1.1.1.70
   H2O + NAD + octanal <=> 2 H+ + NADH + octanoate  (cytosol)
   Genes: BPNJPA_01710 or BPNJPA_01715 or BPNJPA_14555
   MetaNetX MNXR95760

22. fatty aldehyde dehydrogenase (rxn19124_c0), EC 1.2.1.3, 1.1.1.70
   H2O + NAD + 1-Octanal <=> 2 H+ + NADH + octanoate  (cytosol)
   Genes: BPNJPA_01710 or BPNJPA_01715 or BPNJPA_14555

23. aldehyde dehydrogenase, putative / antiquitin, putative (rxn31363_c0), EC 1.2.1.3, 1.1.1.70
   H2O + NADP + Acetaldehyde => 2 H+ + NADPH + Acetate  (cytosol)
   Genes: BPNJPA_01710 or BPNJPA_01715 or BPNJPA_14555

24. 3-Butyn-1-al:NAD+ oxidoreductase (rxn33160_c0), EC 1.2.1.3, 1.1.1.70
   H2O + NAD + 3-Butyn-1-al <=> 2 H+ + NADH + 3-Butynoate  (cytosol)
   Genes: BPNJPA_01710 or BPNJPA_01715 or BPNJPA_14555

25. ALDEHYDE DEHYDROGENASE (rxn38862_c0), EC 1.2.1.3, 1.1.1.70
   H2O + NAD + 2-Oxopropanal => Pyruvate + 2 H+ + NADH  (cytosol)
   Genes: BPNJPA_01710 or BPNJPA_01715 or BPNJPA_14555

Genes: BPNJPA_01710, BPNJPA_01715, BPNJPA_14555